A KEGG organism pathway
Organism: Spiroplasma chrysopicola (Prokaryotes > Bacteria > Mycoplasmatota > Spiroplasma) (part 2 of 2)
The steps and any description are KEGG's general ones. This genome's genes are matched to them by orthology.

## Further reactions
  Guanosine 3',5'-bis(diphosphate) <=> GDP. Guanosine 3',5'-bis(diphosphate) + H2O <=> GDP + Diphosphate (R00336, EC 3.1.7.2). Catalysed by GTP diphosphokinase / guanosine-3',5'-bis(diphosphate) 3'-diphosphatase: relA.
  GDP <=> GTP. GTP + Pyruvate <=> GDP + Phosphoenolpyruvate (R00430, EC 2.7.1.40). Catalysed by pyruvate kinase: pyk.
  Guanine <=> GMP. GMP + Diphosphate <=> Guanine + 5-Phospho-alpha-D-ribose 1-diphosphate (R01229, EC 2.4.2.8). Catalysed by hypoxanthine phosphoribosyltransferase: hprT1 (SCHRY_v1c02550), hprT2 (SCHRY_v1c07400).
  Xanthine <=> Xanthosine 5'-phosphate. Xanthosine 5'-phosphate + Diphosphate <=> Xanthine + 5-Phospho-alpha-D-ribose 1-diphosphate (R02142, EC 2.4.2.8). Catalysed by hypoxanthine phosphoribosyltransferase: hprT1, hprT2.
  Xanthosine <=> Xanthine. Xanthosine + Orthophosphate <=> Xanthine + alpha-D-Ribose 1-phosphate (R02297, EC 2.4.2.1). Catalysed by purine-nucleoside phosphorylase: punA; purine-nucleoside phosphorylase: deoD.
  dGTP <=> dGMP. dGTP + H2O <=> dGMP + Diphosphate (R01855, EC 3.6.1.-). Catalysed by XTP/dITP diphosphohydrolase: rdgB (SCHRY_v1c03930).
  Deoxyguanosine <=> Guanine. Deoxyguanosine + Orthophosphate <=> Guanine + 2-Deoxy-D-ribose 1-phosphate (R01969, EC 2.4.2.1). Catalysed by purine-nucleoside phosphorylase: punA; purine-nucleoside phosphorylase: deoD.
  Dihydrofolate <=> Folate. Dihydrofolate + NAD+ <=> Folate + NADH + H+ (R02235, EC 1.5.1.3). Catalysed by dihydrofolate reductase: dfrA.
  Folate <=> Tetrahydrofolate. Tetrahydrofolate + 2 NAD+ <=> Folate + 2 NADH + 2 H+ (R00937, EC 1.5.1.3). Catalysed by dihydrofolate reductase: dfrA.
  Folinic acid <=> 5,10-Methenyltetrahydrofolate. ATP + Folinic acid + H+ <=> ADP + Orthophosphate + 5,10-Methenyltetrahydrofolate (R02301, EC 6.3.3.2). Catalysed by 5-formyltetrahydrofolate cyclo-ligase: SCHRY_v1c09580.
  Tetrahydrofolate <=> 10-Formyltetrahydrofolate. L-Methionyl-tRNA + 10-Formyltetrahydrofolate <=> Tetrahydrofolate + N-Formylmethionyl-tRNA (R03940, EC 2.1.2.9). Catalysed by methionyl-tRNA formyltransferase: fmt (SCHRY_v1c06910).
  Folate <=> Tetrahydrofolate. Tetrahydrofolate + 2 NADP+ <=> Folate + 2 NADPH + 2 H+ (R00940, EC 1.5.1.3). Catalysed by dihydrofolate reductase: dfrA.
  Dihydrofolate <=> Folate. Dihydrofolate + NADP+ <=> Folate + NADPH + H+ (R02236, EC 1.5.1.3). Catalysed by dihydrofolate reductase: dfrA.
  Adenosine <=> Adenine. Adenosine + Orthophosphate <=> Adenine + alpha-D-Ribose 1-phosphate (R01561, EC 2.4.2.1). Catalysed by purine-nucleoside phosphorylase: punA; purine-nucleoside phosphorylase: deoD.
  AMP <=> Adenine. AMP + Diphosphate <=> Adenine + 5-Phospho-alpha-D-ribose 1-diphosphate (R00190, EC 2.4.2.7). Catalysed by adenine phosphoribosyltransferase: apt (SCHRY_v1c05440).
  dATP <=> dADP. dATP + Pyruvate <=> dADP + Phosphoenolpyruvate (R01138, EC 2.7.1.40). Catalysed by pyruvate kinase: pyk.
  dADP <=> dAMP. ATP + dAMP <=> ADP + dADP (R01547, EC 2.7.4.3). Catalysed by adenylate kinase: adk.
  Deoxyadenosine <=> Adenine. Deoxyadenosine + Orthophosphate <=> Adenine + 2-Deoxy-D-ribose 1-phosphate (R02557, EC 2.4.2.1). Catalysed by purine-nucleoside phosphorylase: punA; purine-nucleoside phosphorylase: deoD.
  dAMP <=> Deoxyadenosine. ATP + Deoxyadenosine <=> ADP + dAMP (R02089, EC 2.7.1.76). Catalysed by deoxyadenosine/deoxycytidine kinase: dck (SCHRY_v1c03710).
  Cob(I)yrinate a,c diamide <=> Adenosyl cobyrinate a,c diamide. Cob(I)yrinate a,c diamide + ATP <=> Adenosyl cobyrinate a,c diamide + Triphosphate (R05220, EC 2.5.1.17). Catalysed by cob(I)alamin adenosyltransferase: btuR.
  1-(5'-Phosphoribosyl)-5-amino-4-imidazolecarboxamide <=> 5-Amino-4-imidazolecarboxyamide. 1-(5'-Phosphoribosyl)-5-amino-4-imidazolecarboxamide + Diphosphate <=> 5-Amino-4-imidazolecarboxyamide + 5-Phospho-alpha-D-ribose 1-diphosphate (R04378, EC 2.4.2.7). Catalysed by adenine phosphoribosyltransferase: apt.
  Hypoxanthine <=> Deoxyinosine. Deoxyinosine + Orthophosphate <=> Hypoxanthine + 2-Deoxy-D-ribose 1-phosphate (R02748, EC 2.4.2.1). Catalysed by purine-nucleoside phosphorylase: punA; purine-nucleoside phosphorylase: deoD.
  IMP <=> Hypoxanthine. IMP + Diphosphate <=> Hypoxanthine + 5-Phospho-alpha-D-ribose 1-diphosphate (R01132, EC 2.4.2.8). Catalysed by hypoxanthine phosphoribosyltransferase: hprT1, hprT2.
  IMP <=> GMP. IMP + Ammonia + NADP+ <=> GMP + NADPH + H+ (R01134, EC 1.7.1.7). Catalysed by GMP reductase: guaC (SCHRY_v1c03830).
  Dimethylallyl diphosphate <=> tRNA containing 6-isopentenyladenosine. Dimethylallyl diphosphate + tRNA adenine <=> Diphosphate + tRNA containing 6-isopentenyladenosine (R01122, EC 2.5.1.75). Catalysed by tRNA dimethylallyltransferase: miaA (SCHRY_v1c05620).
  2-Oxobutanoate <=> Propanoyl-CoA. 2-Oxobutanoate + CoA <=> Propanoyl-CoA + Formate (R06987, EC 2.3.1.54). Catalysed by formate C-acetyltransferase: pflD.
  D-Fructose 1-phosphate <=> Glycerone phosphate. D-Fructose 1-phosphate <=> Glycerone phosphate + D-Glyceraldehyde (R02568, EC 4.1.2.13). Catalysed by fructose-bisphosphate aldolase, class II: fbaA.
  D-Fructose <=> D-Fructose 1-phosphate. Protein N(pi)-phospho-L-histidine + D-Fructose <=> Protein histidine + D-Fructose 1-phosphate (R03232, EC 2.7.1.202). Catalysed by fructose PTS system EIIA component: fruB2 (SCHRY_v1c08140); fructose PTS system EIIBC or EIIC component: fruA (SCHRY_v1c00640), fruB1 (SCHRY_v1c04310).
  beta-D-Glucose <=> beta-D-Glucose 6-phosphate. ATP + beta-D-Glucose <=> ADP + beta-D-Glucose 6-phosphate (R01600, EC 2.7.1.2). Catalysed by glucokinase: glk.
  alpha-D-Glucose 6-phosphate <=> alpha-D-Glucose. Protein N(pi)-phospho-L-histidine + D-Glucose <=> Protein histidine + alpha-D-Glucose 6-phosphate (R02738, EC 2.7.1.199). Catalysed by sugar PTS system EIIA component: crr (SCHRY_v1c08900); glucose PTS system EIICB or EIICBA component: SCHRY_v1c07510, ptsG (SCHRY_v1c07780).
  Cytidine <=> Uridine. Cytidine + H2O <=> Uridine + Ammonia (R01878, EC 3.5.4.5). Catalysed by cytidine deaminase: cdd (SCHRY_v1c06000).
  Cytidine <=> Cytosine. Cytidine + Orthophosphate <=> Cytosine + alpha-D-Ribose 1-phosphate (R02296, EC 2.4.2.2). Catalysed by pyrimidine-nucleoside phosphorylase: deoA.
  CMP <=> Cytidine. ATP + Cytidine <=> ADP + CMP (R00513, EC 2.7.1.48). Catalysed by uridine kinase: udk (SCHRY_v1c04170).
  CMP <=> Cytidine. UTP + Cytidine <=> UDP + CMP (R00516). Catalysed by uridine kinase: udk.
  CMP <=> Cytidine. GTP + Cytidine <=> GDP + CMP (R00517, EC 2.7.1.48). Catalysed by uridine kinase: udk.
  CMP <=> Cytidine. dATP + Cytidine <=> dADP + CMP (R01548). Catalysed by uridine kinase: udk.
  CMP <=> Cytidine. dGTP + Cytidine <=> dGDP + CMP (R02091). Catalysed by uridine kinase: udk.
  CMP <=> Cytidine. dCTP + Cytidine <=> dCDP + CMP (R02371). Catalysed by uridine kinase: udk.
  CMP <=> Cytidine. dUTP + Cytidine <=> dUDP + CMP (R02372). Catalysed by uridine kinase: udk.
  CDP <=> CMP. ATP + CMP <=> ADP + CDP (R00512, EC 2.7.4.25). Catalysed by CMP/dCMP kinase: cmk (SCHRY_v1c02910).
  dUDP <=> dUMP. ATP + dUMP <=> ADP + dUDP (R02098, EC 2.7.4.9). Catalysed by dTMP kinase: tmk.
  dUMP <=> dCMP. dCMP + H2O <=> dUMP + Ammonia (R01663, EC 3.5.4.12). Catalysed by dCMP deaminase: comEB (SCHRY_v1c06440).
  L-Serine <=> 5,10-Methylenetetrahydromethanopterin. L-Serine + 5,6,7,8-Tetrahydromethanopterin <=> 5,10-Methylenetetrahydromethanopterin + Glycine + H2O (R09099, EC 2.1.2.1). Catalysed by glycine hydroxymethyltransferase: glyA.
  Chitin <=> N-Acetyl-D-glucosamine. Chitin + H2O <=> N-Acetyl-D-glucosamine + Chitin (R01206, EC 3.2.1.14). Catalysed by chitinase: chiA (SCHRY_v1c04750).
  Chitin <=> Chitobiose. Chitin + H2O <=> Chitobiose + Chitin (R02334, EC 3.2.1.14). Catalysed by chitinase: chiA.
  alpha-D-Ribose 1-phosphate <=> D-Ribose 5-phosphate (R01057, EC 5.4.2.2). Catalysed by phosphoglucomutase: manB.
  UMP <=> Uracil. UMP + Diphosphate <=> Uracil + 5-Phospho-alpha-D-ribose 1-diphosphate (R00966, EC 2.4.2.9). Catalysed by uracil phosphoribosyltransferase: upp (SCHRY_v1c00830).
  UMP <=> Uridine. UTP + Uridine <=> UDP + UMP (R00967). Catalysed by uridine kinase: udk.
  UMP <=> Uridine. GTP + Uridine <=> GDP + UMP (R00968, EC 2.7.1.48). Catalysed by uridine kinase: udk.
  UMP <=> Uridine. ITP + Uridine <=> IDP + UMP (R00970). Catalysed by uridine kinase: udk.
  UMP <=> Uridine. dGTP + Uridine <=> dGDP + UMP (R01880). Catalysed by uridine kinase: udk.
  UMP <=> Uridine. dTTP + Uridine <=> dTDP + UMP (R02097). Catalysed by uridine kinase: udk.
  UMP <=> Uridine. dCTP + Uridine <=> dCDP + UMP (R02327). Catalysed by uridine kinase: udk.
  UMP <=> Uridine. dUTP + Uridine <=> dUDP + UMP (R02332). Catalysed by uridine kinase: udk.
  Thiamin diphosphate <=> Thiamin monophosphate. Thiamin diphosphate + H2O <=> Thiamin monophosphate + Orthophosphate (R00615, EC 3.6.1.-). Catalysed by ribosome biogenesis GTPase / thiamine phosphate phosphatase: engC.
  Thiamin diphosphate <=> Thiamin triphosphate. Thiamin diphosphate + ADP <=> Thiamin triphosphate + AMP (R11319, EC 2.7.4.3). Catalysed by adenylate kinase: adk.
  Nicotinate D-ribonucleotide <=> Nicotinate. Nicotinate D-ribonucleotide + Diphosphate + ADP + Orthophosphate <=> Nicotinate + 5-Phospho-alpha-D-ribose 1-diphosphate + ATP + H2O + H+ (R01724, EC 6.3.4.21). Catalysed by nicotinate phosphoribosyltransferase: pncB (SCHRY_v1c08680).
  Nicotinate <=> Nicotinamide. Nicotinamide + H2O <=> Nicotinate + Ammonia (R01268, EC 3.5.1.19). Catalysed by nicotinamidase/pyrazinamidase: pncA (SCHRY_v1c01550).
  Nicotinate D-ribonucleoside <=> Nicotinate. Nicotinate D-ribonucleoside + Orthophosphate <=> Nicotinate + alpha-D-Ribose 1-phosphate + H+ (R02295, EC 2.4.2.1). Catalysed by purine-nucleoside phosphorylase: punA; purine-nucleoside phosphorylase: deoD.
  NAD+ <=> NADP+. ATP + NAD+ <=> ADP + NADP+ (R00104, EC 2.7.1.23). Catalysed by NAD+ kinase: ppnK (SCHRY_v1c08030).
  dGDP <=> dGTP. dGTP + Pyruvate <=> dGDP + Phosphoenolpyruvate (R01858, EC 2.7.1.40). Catalysed by pyruvate kinase: pyk.
  dGDP <=> dGMP. ATP + dGMP <=> ADP + dGDP (R02090, EC 2.7.4.8). Catalysed by guanylate kinase: gmk.
  dCDP <=> dCMP. ATP + dCMP <=> ADP + dCDP (R01665, EC 2.7.4.25). Catalysed by CMP/dCMP kinase: cmk.
  L-Citrulline <=> L-Arginine. L-Arginine + H2O <=> L-Citrulline + Ammonia (R00552, EC 3.5.3.6). Catalysed by arginine deiminase: arcA (SCHRY_v1c01710).
  Thymine <=> Thymidine. Thymidine + Orthophosphate <=> Thymine + 2-Deoxy-D-ribose 1-phosphate (R01570, EC 2.4.2.2). Catalysed by pyrimidine-nucleoside phosphorylase: deoA.
  Thymidine <=> dTMP. ATP + Thymidine <=> ADP + dTMP (R01567, EC 2.7.1.21). Catalysed by thymidine kinase: tdk (SCHRY_v1c00330).
  Tetrahydrobiopterin <=> 7,8-Dihydrobiopterin. Tetrahydrobiopterin + NADP+ <=> 7,8-Dihydrobiopterin + NADPH + H+ (R11765, EC 1.5.1.3). Catalysed by dihydrofolate reductase: dfrA.
  Propanoate <=> Propanoyl phosphate. ATP + Propanoate <=> ADP + Propanoyl phosphate (R01353, EC 2.7.2.1). Catalysed by acetate kinase: ackA.
  D-Galactosamine 6-phosphate <=> D-Tagatose 6-phosphate. D-Galactosamine 6-phosphate + H2O <=> D-Tagatose 6-phosphate + Ammonia (R08365, EC 3.5.99.-). Catalysed by D-galactosamine 6-phosphate deaminase/isomerase: agaS (SCHRY_v1c06310).
  D-Tagatose 6-phosphate <=> D-Tagatose 1,6-bisphosphate. D-Tagatose 6-phosphate + ATP <=> D-Tagatose 1,6-bisphosphate + ADP (R03236, EC 2.7.1.11). Catalysed by 6-phosphofructokinase 1: pfkA.
  D-Tagatose 6-phosphate <=> D-Tagatose 1,6-bisphosphate. CTP + D-Tagatose 6-phosphate <=> CDP + D-Tagatose 1,6-bisphosphate (R03237, EC 2.7.1.11). Catalysed by 6-phosphofructokinase 1: pfkA.
  D-Tagatose 6-phosphate <=> D-Tagatose 1,6-bisphosphate. UTP + D-Tagatose 6-phosphate <=> UDP + D-Tagatose 1,6-bisphosphate (R03238, EC 2.7.1.11). Catalysed by 6-phosphofructokinase 1: pfkA.
  D-Tagatose 6-phosphate <=> D-Tagatose 1,6-bisphosphate. ITP + D-Tagatose 6-phosphate <=> IDP + D-Tagatose 1,6-bisphosphate (R03239, EC 2.7.1.11). Catalysed by 6-phosphofructokinase 1: pfkA.
  Glycerone <=> Glycerone phosphate. Phosphoenolpyruvate + Glycerone <=> Pyruvate + Glycerone phosphate (R01012, EC 2.7.1.121). Catalysed by phosphoenolpyruvate---glycerone phosphotransferase subunit DhaK: dhaK (SCHRY_v1c08500); phosphoenolpyruvate---glycerone phosphotransferase subunit DhaL: dhaL (SCHRY_v1c08490); phosphoenolpyruvate---glycerone phosphotransferase subunit DhaM: dhaM (SCHRY_v1c08480).
  Glycerone <=> Glycerol. Glycerol + NAD+ <=> Glycerone + NADH + H+ (R01034, EC 1.1.1.6). Catalysed by glycerol dehydrogenase: gldA (SCHRY_v1c08470).
  3,4-Dihydroxymandelaldehyde <=> 3,4-Dihydroxyphenylethyleneglycol. 3,4-Dihydroxyphenylethyleneglycol + NAD+ <=> 3,4-Dihydroxymandelaldehyde + NADH + H+ (R04880, EC 1.1.1.1). Catalysed by acetaldehyde dehydrogenase / alcohol dehydrogenase: adhE.
  3'-Phosphoadenylyl sulfate <=> Adenylyl sulfate. 3'-Phosphoadenylyl sulfate + H2O <=> Adenylyl sulfate + Orthophosphate (R00508, EC 3.1.3.7). Catalysed by bifunctional oligoribonuclease and PAP phosphatase NrnA: SCHRY_v1c00320.
  sn-Glycerol 3-phosphate <=> Glycerone phosphate. sn-Glycerol 3-phosphate + NAD+ <=> Glycerone phosphate + NADH + H+ (R00842, EC 1.1.1.94). Catalysed by glycerol-3-phosphate dehydrogenase (NAD(P)+): gpsA (SCHRY_v1c02930).
  sn-Glycerol 3-phosphate <=> Glycerone phosphate. sn-Glycerol 3-phosphate + NADP+ <=> Glycerone phosphate + NADPH + H+ (R00844, EC 1.1.1.94). Catalysed by glycerol-3-phosphate dehydrogenase (NAD(P)+): gpsA.
  sn-Glycerol 3-phosphate <=> Glycerone phosphate. sn-Glycerol 3-phosphate + Oxygen <=> Glycerone phosphate + Hydrogen peroxide (R00846, EC 1.1.3.21). Catalysed by glycerol-3-phosphate oxidase: glpD (SCHRY_v1c08950).
  sn-Glycerol 3-phosphate <=> Glycerol. ATP + Glycerol <=> ADP + sn-Glycerol 3-phosphate (R00847, EC 2.7.1.30). Catalysed by glycerol kinase: glpK (SCHRY_v1c08960).
  sn-Glycerol 3-phosphate <=> 1-Acyl-sn-glycerol 3-phosphate. Acyl phosphate + sn-Glycerol 3-phosphate <=> 1-Acyl-sn-glycerol 3-phosphate + Orthophosphate (R12241, EC 2.3.1.275). Catalysed by acyl phosphate:glycerol-3-phosphate acyltransferase: plsY (SCHRY_v1c05110).
  N-Acetyl-D-glucosamine 6-phosphate <=> D-Glucosamine 6-phosphate. N-Acetyl-D-glucosamine 6-phosphate + H2O <=> D-Glucosamine 6-phosphate + Acetate (R02059, EC 3.5.1.25). Catalysed by N-acetylglucosamine-6-phosphate deacetylase: nagA (SCHRY_v1c06270).
  N-Acetyl-D-glucosamine 6-phosphate <=> N-Acetylmuramic acid 6-phosphate. (R)-Lactate + N-Acetyl-D-glucosamine 6-phosphate <=> N-Acetylmuramic acid 6-phosphate + H2O (R08555, EC 4.2.1.126). Catalysed by N-acetylmuramic acid 6-phosphate etherase: murQ (SCHRY_v1c07130).
  CDP-diacylglycerol <=> Phosphatidylglycerophosphate. CDP-diacylglycerol + sn-Glycerol 3-phosphate <=> CMP + Phosphatidylglycerophosphate (R01801, EC 2.7.8.5). Catalysed by CDP-diacylglycerol---glycerol-3-phosphate 3-phosphatidyltransferase: pgsA (SCHRY_v1c04630).
  Phosphatidylglycerophosphate <=> Phosphatidylglycerol. Phosphatidylglycerophosphate + H2O <=> Phosphatidylglycerol + Orthophosphate (R02029, EC 3.1.3.27). Catalysed by phosphatidylglycerophosphatase: yqeG (SCHRY_v1c04280).
  Cardiolipin <=> Phosphatidylglycerol. 2 Phosphatidylglycerol <=> Cardiolipin + Glycerol (R07390, EC 2.7.8.-). Catalysed by cardiolipin synthase A/B: cls (SCHRY_v1c08800).
  D-Glucose 6-phosphate <=> D-Glucose. ATP + D-Glucose <=> ADP + D-Glucose 6-phosphate (R00299, EC 2.7.1.2). Catalysed by glucokinase: glk.
  D-Glucose 6-phosphate <=> D-Fructose 6-phosphate (R00771, EC 5.3.1.9). Catalysed by glucose-6-phosphate isomerase: pgi.
  Cys-Gly <=> Glycine + L-Cysteine. Cys-Gly + H2O <=> L-Cysteine + Glycine (R00899, EC 3.4.11.1). Catalysed by leucyl aminopeptidase: pepA (SCHRY_v1c08430).
  R-S-Cysteinylglycine <=> S-Substituted L-cysteine. R-S-Cysteinylglycine + H2O <=> S-Substituted L-cysteine + Glycine (R04951, EC 3.4.11.1). Catalysed by leucyl aminopeptidase: pepA.
  L-Asparagine <=> L-Aspartate. ATP + L-Aspartate + Ammonia <=> AMP + Diphosphate + L-Asparagine (R00483, EC 6.3.1.1). Catalysed by aspartate--ammonia ligase: asnA (SCHRY_v1c00220).
  ITP <=> IMP. ITP + H2O <=> IMP + Diphosphate (R00720, EC 3.6.1.66). Catalysed by XTP/dITP diphosphohydrolase: rdgB.
  Ethanol <=> Acetaldehyde. Ethanol + NAD+ <=> Acetaldehyde + NADH + H+ (R00754, EC 1.1.1.1). Catalysed by acetaldehyde dehydrogenase / alcohol dehydrogenase: adhE.
  Butanal <=> Butanoyl-CoA. Butanal + CoA + NAD+ <=> Butanoyl-CoA + NADH + H+ (R01172, EC 1.2.1.10). Catalysed by acetaldehyde dehydrogenase / alcohol dehydrogenase: adhE.
  Cob(I)alamin <=> Cobamide coenzyme. ATP + Cob(I)alamin <=> Triphosphate + Cobamide coenzyme (R01492, EC 2.5.1.17). Catalysed by cob(I)alamin adenosyltransferase: btuR.
  Deoxycytidine <=> dCMP. ATP + Deoxycytidine <=> ADP + dCMP (R01666, EC 2.7.1.74). Catalysed by deoxyadenosine/deoxycytidine kinase: dck.
  (R)-S-Lactoylglutathione <=> (R)-Lactate. (R)-S-Lactoylglutathione + H2O <=> Glutathione + (R)-Lactate (R01736, EC 3.1.2.6). Catalysed by hydroxyacylglutathione hydrolase: SCHRY_v1c07050.
  (S)-Lactaldehyde <=> Methylglyoxal. (S)-Lactaldehyde + NAD+ <=> Methylglyoxal + NADH + H+ (R10715, EC 1.1.1.6). Catalysed by glycerol dehydrogenase: gldA.
  Nicotinamide-beta-riboside <=> Nicotinamide. Nicotinamide-beta-riboside + Orthophosphate <=> Nicotinamide + alpha-D-Ribose 1-phosphate (R02294, EC 2.4.2.1). Catalysed by purine-nucleoside phosphorylase: punA; purine-nucleoside phosphorylase: deoD.
  Nicotinamide D-ribonucleotide <=> NAD+. ATP + Nicotinamide D-ribonucleotide <=> Diphosphate + NAD+ (R00137, EC 2.7.7.18). Catalysed by nicotinate-nucleotide adenylyltransferase: nadD.
  Nicotinamide D-ribonucleotide <=> Nicotinate D-ribonucleotide. Nicotinamide D-ribonucleotide + H2O <=> Nicotinate D-ribonucleotide + Ammonia (R02322, EC 3.5.1.42). Catalysed by nicotinamide-nucleotide amidase: cinA (SCHRY_v1c04620).
  Deoxycytidine <=> Deoxyuridine. Deoxycytidine + H2O <=> Deoxyuridine + Ammonia (R02485, EC 3.5.4.5). Catalysed by cytidine deaminase: cdd.
  Deoxyuridine <=> dUMP. ATP + Deoxyuridine <=> ADP + dUMP (R02099, EC 2.7.1.21). Catalysed by thymidine kinase: tdk.
  Deoxyuridine <=> Uracil. Deoxyuridine + Orthophosphate <=> Uracil + 2-Deoxy-D-ribose 1-phosphate (R02484, EC 2.4.2.2, 2.4.2.1). Catalysed by pyrimidine-nucleoside phosphorylase: deoA; purine-nucleoside phosphorylase: punA; purine-nucleoside phosphorylase: deoD.
  beta-D-Fructose 6-phosphate <=> alpha-D-Glucose 6-phosphate. alpha-D-Glucose 6-phosphate <=> beta-D-Fructose 6-phosphate (R02740, EC 5.3.1.9). Catalysed by glucose-6-phosphate isomerase: pgi.
  2-Deoxy-D-ribose 5-phosphate <=> D-Glyceraldehyde 3-phosphate. 2-Deoxy-D-ribose 5-phosphate <=> D-Glyceraldehyde 3-phosphate + Acetaldehyde (R01066, EC 4.1.2.4). Catalysed by deoxyribose-phosphate aldolase: deoC (SCHRY_v1c07320).
  XTP <=> Xanthosine 5'-phosphate. XTP + H2O <=> Xanthosine 5'-phosphate + Diphosphate (R02720, EC 3.6.1.66). Catalysed by XTP/dITP diphosphohydrolase: rdgB.
  Pantetheine <=> Pantetheine 4'-phosphate. ATP + Pantetheine <=> ADP + Pantetheine 4'-phosphate (R02971, EC 2.7.1.33). Catalysed by type III pantothenate kinase: SCHRY_v1c05910.
  3-Mercaptolactate <=> Mercaptopyruvate. 3-Mercaptolactate + NAD+ <=> Mercaptopyruvate + NADH + H+ (R03104, EC 1.1.1.27). Catalysed by L-lactate dehydrogenase: ldh.
  2',3'-Cyclic AMP <=> 3'-AMP. 2',3'-Cyclic AMP + H2O <=> 3'-AMP (R03537, EC 3.1.4.16). Catalysed by 2',3'-cyclic-nucleotide 2'-phosphodiesterase: ymdB (SCHRY_v1c01020).
  2',3'-Cyclic UMP <=> 3'-UMP. 2',3'-Cyclic UMP + H2O <=> 3'-UMP (R03538, EC 3.1.4.16). Catalysed by 2',3'-cyclic-nucleotide 2'-phosphodiesterase: ymdB.
  Carbamate <=> Carbamoyl phosphate. ATP + Carbamate <=> ADP + Carbamoyl phosphate (R01395, EC 2.7.2.2). Catalysed by carbamate kinase: arcC.
  D-Allose 6-phosphate <=> D-Allulose 6-phosphate (R09030, EC 5.3.1.6). Catalysed by ribose 5-phosphate isomerase B: rpiB.
  L-Selenocysteine <=> L-Alanine + Hydrogen selenide. L-Selenocysteine + Reduced acceptor <=> Hydrogen selenide + L-Alanine + Acceptor (R03599, EC 4.4.1.16). Catalysed by cysteine desulfurase / selenocysteine lyase: sufS (SCHRY_v1c09610).
  Glutaminyl-tRNA <=> L-Glutamyl-tRNA(Gln). Glutaminyl-tRNA + L-Glutamate + Orthophosphate + ADP <=> L-Glutamyl-tRNA(Gln) + L-Glutamine + ATP + H2O (R03905, EC 6.3.5.7). Catalysed by aspartyl-tRNA(Asn)/glutamyl-tRNA(Gln) amidotransferase subunit A: gatA (SCHRY_v1c08860); aspartyl-tRNA(Asn)/glutamyl-tRNA(Gln) amidotransferase subunit B: gatB (SCHRY_v1c08850); aspartyl-tRNA(Asn)/glutamyl-tRNA(Gln) amidotransferase subunit C: gatC (SCHRY_v1c08870).
  L-Glutamyl-tRNA(Gln) <=> L-Glutamate. ATP + L-Glutamate + tRNA(Gln) <=> AMP + Diphosphate + L-Glutamyl-tRNA(Gln) (R03651, EC 6.1.1.24). Catalysed by nondiscriminating glutamyl-tRNA synthetase: gltX.
  2',3'-Cyclic CMP <=> 3'-CMP. 2',3'-Cyclic CMP + H2O <=> 3'-CMP (R03929, EC 3.1.4.16). Catalysed by 2',3'-cyclic-nucleotide 2'-phosphodiesterase: ymdB.
  L-Selenocystathionine <=> Selenohomocysteine. L-Selenocystathionine + H2O <=> Selenohomocysteine + Ammonia + Pyruvate (R04941, EC 4.4.1.13). Catalysed by cysteine-S-conjugate beta-lyase: patB.
  L-Selenomethionine <=> Selenomethionyl-tRNA(Met). ATP + L-Selenomethionine + tRNA(Met) <=> AMP + Diphosphate + Selenomethionyl-tRNA(Met) (R04773, EC 6.1.1.10). Catalysed by methionyl-tRNA synthetase: metS (SCHRY_v1c01450).
  2',3'-Cyclic GMP <=> Guanosine 3'-phosphate. 2',3'-Cyclic GMP + H2O <=> Guanosine 3'-phosphate (R05135, EC 3.1.4.16). Catalysed by 2',3'-cyclic-nucleotide 2'-phosphodiesterase: ymdB.
  trans-3-Chloroallyl aldehyde <=> trans-3-Chloro-2-propene-1-ol. trans-3-Chloro-2-propene-1-ol + NAD+ <=> trans-3-Chloroallyl aldehyde + NADH + H+ (R05233, EC 1.1.1.1). Catalysed by acetaldehyde dehydrogenase / alcohol dehydrogenase: adhE.
  cis-3-Chloroallyl aldehyde <=> cis-3-Chloro-2-propene-1-ol. cis-3-Chloro-2-propene-1-ol + NAD+ <=> cis-3-Chloroallyl aldehyde + NADH + H+ (R05234, EC 1.1.1.1). Catalysed by acetaldehyde dehydrogenase / alcohol dehydrogenase: adhE.
  (R)-Lipoate <=> Lipoyl-AMP. ATP + (R)-Lipoate <=> Diphosphate + Lipoyl-AMP (R07770, EC 6.3.1.20). Catalysed by lipoate---protein ligase: lplA.
  Propan-2-ol <=> Acetone. Propan-2-ol + NAD+ <=> Acetone + NADH + H+ (R10703, EC 1.1.1.-). Catalysed by alcohol dehydrogenase: SCHRY_v1c00990.
  Propane-1,2-diol <=> Hydroxyacetone. Propane-1,2-diol + NAD+ <=> Hydroxyacetone + NADH + H+ (R10717, EC 1.1.1.6). Catalysed by glycerol dehydrogenase: gldA.
  (R)-Lipoate <=> Enzyme N6-(lipoyl)lysine. ATP + (R)-Lipoate + [Lipoyl-carrier protein]-L-lysine <=> Protein N6-(lipoyl)lysine + AMP + Diphosphate (R11143, EC 6.3.1.20). Catalysed by lipoate---protein ligase: lplA.
  Acyl-[acyl-carrier protein] <=> Acyl phosphate. Acyl-[acyl-carrier protein] + Orthophosphate <=> Acyl phosphate + Acyl-carrier protein (R12240, EC 2.3.1.274). Catalysed by phosphate acyltransferase: plsX (SCHRY_v1c08260).
  (R)-Lipoate <=> Lipoylprotein. ATP + (R)-Lipoate + Glycine cleavage system H <=> Lipoylprotein + AMP + Diphosphate (R12433, EC 6.3.1.20). Catalysed by lipoate---protein ligase: lplA.
  Dihydrolipoate <=> Dihydrolipoyl-AMP. ATP + Dihydrolipoate <=> Dihydrolipoyl-AMP + Diphosphate (R12434). Catalysed by lipoate---protein ligase: lplA.

## Other genes on the map
  atpB (SCHRY_v1c00840): F0F1 ATP synthase subunit A [K02108]
  atpF (SCHRY_v1c00860): F0F1 ATP synthase subunit B [K02109]
  atpE (SCHRY_v1c00850): F0F1 ATP synthase subunit C [K02110]
  atpA (SCHRY_v1c00880): F0F1 ATP synthase subunit alpha [K02111; EC 7.1.2.2, 7.2.2.1]
  atpD (SCHRY_v1c00900): F0F1 ATP synthase subunit beta [K02112; EC 7.1.2.2, 7.2.2.1]
  atpH (SCHRY_v1c00870): F0F1 ATP synthase subunit delta [K02113]
  atpC (SCHRY_v1c00910): F0F1 ATP synthase subunit epsilon [K02114]
  atpG (SCHRY_v1c00890): F0F1 ATP synthase subunit gamma [K02115]
  nagB (SCHRY_v1c07650): glucosamine-6-phosphate deaminase [K02564; EC 3.5.99.6]

Name of this pathway: Metabolic pathways - Spiroplasma chrysopicola
KEGG pathway scr01100

## Modules complete in this genome
  C1-unit interconversion, prokaryotes (M00140)
  Glycolysis, core module involving three-carbon compounds (M00002)
  PRPP biosynthesis, ribose-5P => PRPP (M00005)
  Glycolysis (Embden-Meyerhof pathway), glucose => pyruvate (M00001)
  Coenzyme A biosynthesis, pantothenate => CoA (M00120)
  F-type ATPase, prokaryotes and chloroplasts (M00157)
  Phosphate acetyltransferase-acetate kinase pathway, acetyl-CoA => acetate (M00579)
  Pyruvate oxidation, pyruvate => acetyl-CoA (M00307)

## Related pathways
  Glycolysis / Gluconeogenesis; Citrate cycle (TCA cycle); Pentose phosphate pathway; Fructose and mannose metabolism; Galactose metabolism; Oxidative phosphorylation; Arginine biosynthesis; Purine metabolism; Pyrimidine metabolism; Alanine, aspartate and glutamate metabolism; Glycine, serine and threonine metabolism; Cysteine and methionine metabolism; Valine, leucine and isoleucine degradation; Taurine and hypotaurine metabolism; Selenocompound metabolism; Cyanoamino acid metabolism; Glutathione metabolism; Starch and sucrose metabolism; Amino sugar and nucleotide sugar metabolism; Streptomycin biosynthesis; Peptidoglycan biosynthesis; Glycerolipid metabolism; Glycerophospholipid metabolism; Pyruvate metabolism; Chloroalkane and chloroalkene degradation; Naphthalene degradation; Glyoxylate and dicarboxylate metabolism; Propanoate metabolism; Butanoate metabolism; One carbon pool by folate; Methane metabolism; Carbon fixation by Calvin cycle; Other carbon fixation pathways; Thiamine metabolism; Riboflavin metabolism; Nicotinate and nicotinamide metabolism; Pantothenate and CoA biosynthesis; Lipoic acid metabolism; Folate biosynthesis; Porphyrin metabolism; Terpenoid backbone biosynthesis
